One subsystem of workspaceTestingODEs20thAug (franciscozorrilla/Chalmers-iGEM2018), a genome-scale metabolic model of an organism or community that the file does not name: 67 reactions.

- H+ + linolenoyl-CoA + NADPH + O2 <-> (6Z,9Z,12Z,15Z)-octadecatetraenoyl-CoA + 2 H2O + NADP+ in the cytosol. HMR 2472 (EC 1.14.19.-), no gene assigned.
- (6Z,9Z,12Z,15Z)-octadecatetraenoyl-CoA + malonyl-CoA <-> 3-keto-eicosa-8,11,14,17-all-cis-tetraenoyl-CoA + CO2 + CoA in the cytosol. HMR_2475 (EC 2.3.1.199), no gene assigned.
- 3-keto-eicosa-8,11,14,17-all-cis-tetraenoyl-CoA + H+ + NADPH <-> 3(S)-hydroxy-all-cis-8,11,14,17-eicosatetraenoyl-CoA + NADP+ in the cytosol. HMR_2478 (EC 1.1.1.330), no gene assigned.
- 3(S)-hydroxy-all-cis-8,11,14,17-eicosatetraenoyl-CoA <-> eicosa-(2E,8Z,11Z,14Z,17Z)-pentaenoyl-CoA + H2O in the cytosol. HMR_2480 (EC 4.2.1.134), no gene assigned.
- eicosa-(2E,8Z,11Z,14Z,17Z)-pentaenoyl-CoA + H+ + NADPH <-> (8Z,11Z,14Z,17Z)-eicosatetraenoyl-CoA + NADP+ in the cytosol. HMR_2482 (EC 1.3.1.93), no gene assigned.
- (8Z,11Z,14Z,17Z)-eicosatetraenoyl-CoA + H+ + NADPH + O2 <-> (5Z,8Z,11Z,14Z,17Z)-eicosapentaenoyl-CoA + 2 H2O + NADP+ in the cytosol. HMR 2484 (EC 1.14.19.-), no gene assigned.
- (5Z,8Z,11Z,14Z,17Z)-eicosapentaenoyl-CoA + malonyl-CoA <-> 3-oxo-docosa-7,10,13,16,19-all-cis-pentaenoyl-CoA + CO2 + CoA in the cytosol. HMR_2486 (EC 2.3.1.199), no gene assigned.
- 3-oxo-docosa-7,10,13,16,19-all-cis-pentaenoyl-CoA + H+ + NADPH <-> 3(S)-hydroxy-docosa-7,10,13,16,19-all-cis-pentaenoyl-CoA + NADP+ in the cytosol. HMR_2489 (EC 1.1.1.330), no gene assigned.
- 3(S)-hydroxy-docosa-7,10,13,16,19-all-cis-pentaenoyl-CoA <-> 2-trans-7,10,13,16,19-all-cis-docosahexaenoyl-CoA + H2O in the cytosol. HMR_2491 (EC 4.2.1.134), no gene assigned.
- 2-trans-7,10,13,16,19-all-cis-docosahexaenoyl-CoA + H+ + NADPH <-> (7Z,10Z,13Z,16Z,19Z)-docosapentaenoyl-CoA + NADP+ in the cytosol. HMR_2493 (EC 1.3.1.93), no gene assigned.
- (7Z,10Z,13Z,16Z,19Z)-docosapentaenoyl-CoA + malonyl-CoA <-> 3-oxo-tetracosa-9,12,15,18,21-all-cis-pentaenoyl-CoA + CO2 + CoA in the cytosol. HMR_2497 (EC 2.3.1.199), no gene assigned.
- 3-oxo-tetracosa-9,12,15,18,21-all-cis-pentaenoyl-CoA + H+ + NADPH <-> 3(S)-hydroxy-tetracosa-9,12,15,18,21-all-cis-pentaenoyl-CoA + NADP+ in the cytosol. HMR_2499 (EC 1.1.1.330), no gene assigned.
- 3(S)-hydroxy-tetracosa-9,12,15,18,21-all-cis-pentaenoyl-CoA <-> 2-trans-9,12,15,18,21-all-cis-tetracosahexaenoyl-CoA + H2O in the cytosol. HMR_2501 (EC 4.2.1.134), no gene assigned.
- 2-trans-9,12,15,18,21-all-cis-tetracosahexaenoyl-CoA + H+ + NADPH <-> (9Z,12Z,15Z,18Z,21Z)-tetracosapentaenoyl-CoA + NADP+ in the cytosol. HMR_2503 (EC 1.3.1.93), no gene assigned.
- (9Z,12Z,15Z,18Z,21Z)-tetracosapentaenoyl-CoA + H+ + NADH + O2 <-> (6Z,9Z,12Z,15Z,18Z,21Z)-tetracosahexaenoyl-CoA + 2 H2O + NAD+ in the cytosol. HMR_2505 (EC 1.14.19.3), no gene assigned.
- (8Z,11Z,14Z,17Z)-eicosatetraenoyl-CoA + malonyl-CoA <-> 3-oxo-docosa-10,13,16,19-all-cis-tetraenoyl-CoA + CO2 + CoA in the cytosol. HMR_2515 (EC 2.3.1.199), no gene assigned.
- 3-oxo-docosa-10,13,16,19-all-cis-tetraenoyl-CoA + H+ + NADPH <-> 3(S)-hydroxy-docosa-10,13,16,19-all-cis-tetraenoyl-CoA + NADP+ in the cytosol. HMR_2516 (EC 1.1.1.330), no gene assigned.
- 3(S)-hydroxy-docosa-10,13,16,19-all-cis-tetraenoyl-CoA <-> H2O + trans,cis,cis,cis,cis-2,10,13,16,19-docosapentaenoyl-CoA in the cytosol. HMR_2518 (EC 4.2.1.134), no gene assigned.
- H+ + NADPH + trans,cis,cis,cis,cis-2,10,13,16,19-docosapentaenoyl-CoA <-> 10,13,16,19-docosatetraenoyl-CoA + NADP+ in the cytosol. HMR_2520 (EC 1.3.1.93), no gene assigned.
- 10,13,16,19-docosatetraenoyl-CoA + malonyl-CoA <-> 3-oxo-tetracosa-12,15,18,21-all-cis-tetraenoyl-CoA + CO2 + CoA in the cytosol. HMR_2522 (EC 2.3.1.199), no gene assigned.
- 3-oxo-tetracosa-12,15,18,21-all-cis-tetraenoyl-CoA + H+ + NADPH <-> 3(S)-hydroxy-tetracosa-12,15,18,21-all-cis-tetraenoyl-CoA + NADP+ in the cytosol. HMR_2524 (EC 1.1.1.330), no gene assigned.
- 3(S)-hydroxy-tetracosa-12,15,18,21-all-cis-tetraenoyl-CoA <-> H2O + trans,cis,cis,cis,cis-2,12,15,18,21-tetracosapentaenoyl-CoA in the cytosol. HMR_2526 (EC 4.2.1.134), no gene assigned.
- H+ + NADPH + trans,cis,cis,cis,cis-2,12,15,18,21-tetracosapentaenoyl-CoA <-> 12,15,18,21-tetracosatetraenoyl-CoA + NADP+ in the cytosol. HMR_2528 (EC 1.3.1.93), no gene assigned.
- (6Z,9Z,12Z,15Z,18Z,21Z)-tetracosahexaenoyl-CoA + O2 <-> delta2-THA-CoA + H2O2 in the peroxisome. HMR_2510 (EC 1.3.3.6), no gene assigned.
- delta2-THA-CoA + H2O <-> 3-hydroxy-THA-CoA in the peroxisome. HMR_2511 (EC 4.2.1.17), no gene assigned.
- 3-hydroxy-THA-CoA + NAD+ <-> 3-keto-THA-CoA + H+ + NADH in the peroxisome. HMR_2512 (EC 1.1.1.35, 1.1.1.211), no gene assigned.
- 3-keto-THA-CoA + CoA <-> (4Z,7Z,10Z,13Z,16Z,19Z)-docosahexaenoyl-CoA + acetyl-CoA in the peroxisome. HMR_2513 (EC 2.3.1.16), no gene assigned.
- linolenoyl-CoA + malonyl-CoA <-> 3-oxoeicosa-cis,cis,cis-11,14,17-trienoyl-CoA + CO2 + CoA in the cytosol. Very-Long-Chain 3-Oxoacyl Coenzyme A Synthase (EC 2.3.1.199), no gene assigned.
- 3-oxoeicosa-cis,cis,cis-11,14,17-trienoyl-CoA + H+ + NADPH <-> (3S)-hydroxy-eicosa-cis,cis,cis-11,14,17-trienoyl-CoA + NADP+ in the cytosol. Very-Long-Chain 3-Oxoacyl Coenzyme A Reductase (EC 1.1.1.330), no gene assigned.
- (3S)-hydroxy-eicosa-cis,cis,cis-11,14,17-trienoyl-CoA <-> H2O + trans,cis,cis,cis-2,11,14,17-eicosatetraenoyl-CoA in the cytosol. Very-Long-Chain (3R)-3-Hydroxyacyl Coenzyme A Dehydratase (EC 4.2.1.134), no gene assigned.
- H+ + NADPH + trans,cis,cis,cis-2,11,14,17-eicosatetraenoyl-CoA <-> (11Z,14Z,17Z)-eicosatrienoyl-CoA + NADP+ in the cytosol. Very-Long-Chain Enoyl Coenzyme A Reductase (EC 1.3.1.93), no gene assigned.
- (11Z,14Z,17Z)-eicosatrienoyl-CoA + malonyl-CoA <-> 3-oxo-docosa-13,16,19-all-cis-trienoyl-CoA + CO2 + CoA in the cytosol. Very-Long-Chain 3-Oxoacyl Coenzyme A Synthase (EC 2.3.1.199), no gene assigned.
- 3-oxo-docosa-13,16,19-all-cis-trienoyl-CoA + H+ + NADPH <-> 3(S)-hydroxy-docosa-13,16,19-all-cis-trienoyl-CoA + NADP+ in the cytosol. Very-Long-Chain 3-Oxoacyl Coenzyme A Reductase (EC 1.1.1.330), no gene assigned.
- 3(S)-hydroxy-docosa-13,16,19-all-cis-trienoyl-CoA <-> H2O + trans,cis,cis,cis-2,13,16,19-docosatetraenoyl-CoA in the cytosol. Very-Long-Chain (3R)-3-Hydroxyacyl Coenzyme A Dehydratase (EC 4.2.1.134), no gene assigned.
- H+ + NADPH + trans,cis,cis,cis-2,13,16,19-docosatetraenoyl-CoA <-> 13,16,19-docosatrienoyl-CoA + NADP+ in the cytosol. Very-Long-Chain Enoyl Coenzyme A Reductase (EC 1.3.1.93), no gene assigned.
- EPA + O2 <-> 5(S)-HpEPE in the cytosol. HMR_2544 (EC 1.13.11.34), no gene assigned.
- 5(S)-HpEPE + 2 H+ <-> 5(S)-HEPE + H2O in the cytosol. HMR_2545, no gene assigned.
- 5(S)-HEPE + NAD+ <-> 5-oxo-EPE + H+ + NADH in the cytosol. HMR_2546 (EC 1.1.1.184, 1.1.1.232), no gene assigned.
- 5(S)-HpEPE <-> H2O + leukotriene A5 in the cytosol. HMR_2549, no gene assigned.
- H2O + leukotriene A5 <-> leukotriene B5 in the cytosol. HMR_2551 (EC 3.3.2.6), no gene assigned.
- leukotriene B5 + NADPH + O2 <-> 20-hydroxy-LTB5 + H2O + NADP+ in the cytosol. HMR_2553 (EC 1.14.13.30), no gene assigned.
- GSH + leukotriene A5 <-> leukotriene C5 in the cytosol. HMR_2552 (EC 4.4.1.20), no gene assigned.
- H2O + leukotriene C5 <-> glutamate + leukotriene D5 in the cytosol. HMR_2556 (EC 2.3.2.2), no gene assigned.
- leukotriene B5 + NADPH + O2 <-> 20-hydroxy-LTB5 + H2O + NADP+ in the endoplasmic reticulum. HMR_2555 (EC 1.14.13.30), no gene assigned.
- EPA + O2 <-> 15(R)-HpEPE in the cytosol. HMR_2557 (EC 1.14.99.1), no gene assigned.
- 15(R)-HEPE + H2O <-> 15(R)-HpEPE + 2 H+ in the cytosol. HMR 2560, no gene assigned.
- 15(R)-HEPE + O2 <-> 5(S),6(S)-epoxy-15(R)-HEPE + H2O in the cytosol. HMR_2561 (EC 1.13.11.34), no gene assigned.
- 5(S),6(S)-epoxy-15(R)-HEPE + H2O <-> 15-epi-lipoxin B5 in the cytosol. HMR_2562 (EC 3.3.2.9, 3.3.2.10), no gene assigned.
- 5(S),6(S)-epoxy-15(R)-HEPE + H2O <-> 15-epi-lipoxin A5 + H+ in the cytosol. HMR_2563 (EC 3.3.2.9, 3.3.2.10), no gene assigned.
- EPA + O2 <-> 5(S)-HpEPE in the nucleus. HMR_2565 (EC 1.13.11.34), no gene assigned.
- EPA + O2 <-> 15(R)-HpEPE in the nucleus. HMR_2566 (EC 1.14.99.1), no gene assigned.
- 15(R)-HEPE + H2O <-> 15(R)-HpEPE + 2 H+ in the nucleus. HMR_2567, no gene assigned.
- 15(R)-HEPE + O2 <-> 5(S),6(S)-epoxy-15(R)-HEPE + H2O in the nucleus. HMR_2568 (EC 1.13.11.34), no gene assigned.
- EPA + O2 <-> 15(R)-HpEPE in the endoplasmic reticulum. HMR_2570 (EC 1.14.99.1), no gene assigned.
- 15(R)-HEPE + H2O <-> 15(R)-HpEPE + 2 H+ in the endoplasmic reticulum. HMR 2571, no gene assigned.
- 15(R)-HEPE + O2 <-> 5(S),6(S)-epoxy-15(R)-HEPE + H2O in the endoplasmic reticulum. HMR_2572 (EC 1.13.11.34), no gene assigned.
- 5(S),6(S)-epoxy-15(R)-HEPE + H2O <-> 15-epi-lipoxin A5 + H+ in the endoplasmic reticulum. HMR_2573 (EC 3.3.2.9, 3.3.2.10), no gene assigned.
- 5(S),6(S)-epoxy-15(R)-HEPE + H2O <-> 15-epi-lipoxin B5 in the endoplasmic reticulum. HMR_2574 (EC 3.3.2.9, 3.3.2.10), no gene assigned.
- EPA + O2 <-> 15(R)-HpEPE in the peroxisome. HMR_2576 (EC 1.14.99.1), no gene assigned.
- 15(R)-HEPE + H2O <-> 15(R)-HpEPE + 2 H+ in the peroxisome. HMR_2577, no gene assigned.
- 15(R)-HEPE + O2 <-> 5(S),6(S)-epoxy-15(R)-HEPE + H2O in the peroxisome. HMR_2578 (EC 1.13.11.34), no gene assigned.
- 5(S),6(S)-epoxy-15(R)-HEPE + H2O <-> 15-epi-lipoxin A5 + H+ in the peroxisome. HMR_2579 (EC 3.3.2.9, 3.3.2.10), no gene assigned.
- 5(S),6(S)-epoxy-15(R)-HEPE + H2O <-> 15-epi-lipoxin B5 in the peroxisome. HMR_2580 (EC 3.3.2.9, 3.3.2.10), no gene assigned.
- EPA + H+ + NADPH + O2 <-> H2O + NADP+ + PGH3 in the nucleus. HMR_2582 (EC 1.14.99.1), no gene assigned.
- PGH3 <-> prostaglandin E3 in the nucleus. HMR_2584 (EC 5.3.99.3), no gene assigned.
- (18R)-HEPE + O2 <-> 5,6-epoxy,(18R)-HEPE + H2O in the cytosol. HMR_2586 (EC 1.13.11.34), no gene assigned.
- (18R)-hydroxy-(5Z,8Z,11Z,14Z,16E)-eicosapentaenoic acid + O2 <-> 5,6-epoxy,(18R)-HEPE + H2O in the cytosol. HMR_2588 (EC 1.13.11.34), no gene assigned.

Subsystem: Omega-3 fatty acid metabolism